Ascorbate and aldarate metabolism in Secundilactobacillus collinoides
Subsystem of Lactobacillus collinoides strain 237 (Tjmoutinho/Lactobacillus), a genome-scale metabolic model of Secundilactobacillus collinoides. It holds 4 reactions and 6 genes.
The model file names no subsystems; reactions are grouped by the subsystem or pathway that their identifiers have in BiGG, VMH, KEGG or MetaCyc, so a group may be only a fragment of its pathway.

- D-Mucic acid -> H2O + 5-Dehydro-4-deoxy-D-glucarate in the cytosol. galactarate hydro-lyase (5-dehydro-4-deoxy-D-glucarate-forming) (EC 4.2.1.42), encoded by 33960_._6_._peg_._2873 or (33960_._6_._peg_._1827 or 33960_._6_._peg_._2169).
- D-Glucarate -> H2O + 2-Dehydro-3-deoxy-D-glucarate in the cytosol. D-glucarate hydro-lyase (EC 4.2.1.40), encoded by 33960_._6_._peg_._2870 or 33960_._6_._peg_._2877.
- D-Glucarate -> H2O + 5-Dehydro-4-deoxy-D-glucarate in the cytosol. D-Glucarate hydro-lyase (EC 4.2.1.40), encoded by 33960_._6_._peg_._2870 or 33960_._6_._peg_._2877.
- Phosphate + H+ + GDP-L-galactose <-> GDP + L-Galactose 1-phosphate in the cytosol. rxn07493 (EC 2.7.7.-, 2.7.7.69), encoded by 33960_._6_._peg_._2013.

Genes: 33960_._6_._peg_._2873, 33960_._6_._peg_._1827, 33960_._6_._peg_._2169, 33960_._6_._peg_._2870, 33960_._6_._peg_._2877, 33960_._6_._peg_._2013